Cardiolipin Biosynthesis CL(18:1(11Z)/18:1(11Z)/20:4(5Z,8Z,11Z,14Z)/22:5(4Z,7Z,10Z,13Z,16Z)) (SMP0028573, PW029450)

Organism: Homo sapiens
Category: Metabolite Pathway / Metabolic

Steps
1. NADH + Dihydroxyacetone phosphate + Hydrogen Ion => NAD + Glycerol 3-phosphate; catalyst: Glycerol-3-phosphate dehydrogenase [NAD(+)], cytoplasmic (GPD1)
2. Glycerol 3-phosphate + cis-Vaccenoyl-CoA => Coenzyme A + LPA(18:1(11Z)/0:0); catalyst: Glycerol-3-phosphate acyltransferase 1, mitochondrial (GPAM)
3. LPA(18:1(11Z)/0:0) + cis-Vaccenoyl-CoA => Coenzyme A + PA(18:1(11Z)/18:1(11Z)); catalyst: 1-acyl-sn-glycerol-3-phosphate acyltransferase epsilon (AGPAT5)
4. Cytidine triphosphate + PA(18:1(11Z)/18:1(11Z)) => Pyrophosphate + CDP-DG(18:1(11Z)/18:1(11Z)); catalyst: Phosphatidate cytidylyltransferase 2 (CDS2); EC 2.7.7.41
5. CDP-DG(18:1(11Z)/18:1(11Z)) + Glycerol 3-phosphate => Cytidine monophosphate + PGP(18:1(11Z)/18:1(11Z)); catalyst: CDP-diacylglycerol--glycerol-3-phosphate 3-phosphatidyltransferase, mitochondrial (PGS1); EC 2.7.8.5
6. Water + PGP(18:1(11Z)/18:1(11Z)) => Phosphate + PG(18:1(11Z)/18:1(11Z)); catalyst: Phosphatidylglycerophosphatase and protein-tyrosine phosphatase 1 (PTPMT1)
7. CDP-DG(20:4(5Z,8Z,11Z,14Z)/22:5(4Z,7Z,10Z,13Z,16Z)) + PG(18:1(11Z)/18:1(11Z)) => Cytidine monophosphate + CL(18:1(11Z)/18:1(11Z)/20:4(5Z,8Z,11Z,14Z)/22:5(4Z,7Z,10Z,13Z,16Z)); catalyst: Cardiolipin synthase (CRLS1)

Linked pathways
Glycolysis via Dihydroxyacetone phosphate

Proteins
Phosphatidate cytidylyltransferase 2 (CDS2, O95674); Cardiolipin synthase (CRLS1, Q9UJA2); CDP-diacylglycerol--glycerol-3-phosphate 3-phosphatidyltransferase, mitochondrial (PGS1, Q32NB8); Glycerol-3-phosphate acyltransferase 1, mitochondrial (GPAM, Q9HCL2); Glycerol-3-phosphate dehydrogenase [NAD(+)], cytoplasmic (GPD1, P21695); Phosphatidylglycerophosphatase and protein-tyrosine phosphatase 1 (PTPMT1, Q8WUK0); 1-acyl-sn-glycerol-3-phosphate acyltransferase epsilon (AGPAT5, Q9NUQ2)

Metabolites
CDP-DG(18:1(11Z)/18:1(11Z)); CDP-DG(20:4(5Z,8Z,11Z,14Z)/22:5(4Z,7Z,10Z,13Z,16Z)); CL(18:1(11Z)/18:1(11Z)/20:4(5Z,8Z,11Z,14Z)/22:5(4Z,7Z,10Z,13Z,16Z)); Coenzyme A; Cytidine monophosphate; Cytidine triphosphate; Dihydroxyacetone phosphate; Glycerol 3-phosphate; Hydrogen Ion; LPA(18:1(11Z)/0:0); NAD; NADH; PA(18:1(11Z)/18:1(11Z)); PG(18:1(11Z)/18:1(11Z)); PGP(18:1(11Z)/18:1(11Z)); Phosphate; Pyrophosphate; Water; cis-Vaccenoyl-CoA

Description
Cardiolipin (CL) is an important component of the inner mitochondrial membrane where it constitutes about 20% of the total lipid composition. It is essential for the optimal function of numerous enzymes that are involved in mitochondrial energy metabolism. (Wikipedia) Cardiolipin biosynthesis occurs mainly in the mitochondria, but there also exists an alternative synthesis route for CDP-diacylglycerol that takes place in the endoplasmic reticulum. This second route may supplement this pathway. All membrane-localized enzymes are coloured dark green in the image. First, dihydroxyacetone phosphate (or glycerone phosphate) from glycolysis is used by the cytosolic enzyme glycerol-3-phosphate dehydrogenase [NAD(+)] to synthesize sn-glycerol 3-phosphate. Second, the mitochondrial outer membrane enzyme glycerol-3-phosphate acyltransferase esterifies an acyl-group to the sn-1 position of sn-glycerol 3-phosphate to form 1-acyl-sn-glycerol 3-phosphate (lysophosphatidic acid or LPA). Third, the enzyme 1-acyl-sn-glycerol-3-phosphate acyltransferase converts LPA into phosphatidic acid (PA or 1,2-diacyl-sn-glycerol 3-phosphate) by esterifying an acyl-group to the sn-2 position of the glycerol backbone. PA is then transferred to the inner mitochondrial membrane to continue cardiolipin synthesis. Fourth, magnesium-dependent phosphatidate cytidylyltransferase catalyzes the conversion of PA into CDP-diacylglycerol. Fifth, CDP-diacylglycerol--glycerol-3-phosphate 3-phosphatidyltransferase synthesizes phosphatidylglycerophosphate (PGP). Sixth, phosphatidylglycerophosphatase and protein-tyrosine phosphatase dephosphorylates PGP to form phosphatidylglycerol (PG). Last, cardiolipin synthase catalyzes the synthesis of cardiolipin by transferring a phosphatidyl group from a second CDP-diacylglycerol to PG. It requires a divalent metal cation cofactor.

References
PMID 16678169, PMID 21173190, PMID 22409430, PMID 18238778, PMID 16460752, PMID 24549054, PMID 7772607, PMID 14702039, PMID 17974005